Pathway: Biosynthesis of secondary metabolites - Bordetella genomosp. 8 (part 1 of 3)
KEGG pathway bgv01110
Organism: Bordetella genomosp. 8 (Prokaryotes > Bacteria > Betaproteobacteria > Bordetella)
Projected from a reference pathway through KEGG orthologs, so not all of it need apply to this organism.
Class: Pathway map

[Valine/isoleucine biosynthesis, pyruvate => valine / 2-oxobutanoate => isoleucine (module M00019, complete in this genome)]
(1) Pyruvate <=> (S)-2-Acetolactate. (S)-2-Acetolactate + CO2 <=> 2 Pyruvate (R00226, EC 2.2.1.6). Catalysed by acetolactate synthase I/II/III large subunit: CAL12_00445, CAL12_05345, CAL12_05820, CAL12_09045, CAL12_15795, CAL12_20945, CAL12_22345; acetolactate synthase I/III small subunit: CAL12_20940.
(2) (S)-2-Acetolactate <=> 3-Hydroxy-3-methyl-2-oxobutanoic acid (R05071, EC 1.1.1.86). Catalysed by ketol-acid reductoisomerase: CAL12_20935.
(3) 3-Hydroxy-3-methyl-2-oxobutanoic acid <=> (R)-2,3-Dihydroxy-3-methylbutanoate. (R)-2,3-Dihydroxy-3-methylbutanoate + NADP+ <=> 3-Hydroxy-3-methyl-2-oxobutanoic acid + NADPH + H+ (R04440, EC 1.1.1.86). Catalysed by ketol-acid reductoisomerase: CAL12_20935.
  Alternative to steps 2-3: (S)-2-Acetolactate => (R)-2,3-Dihydroxy-3-methylbutanoate. (R)-2,3-Dihydroxy-3-methylbutanoate + NADP+ <=> (S)-2-Acetolactate + NADPH + H+ (R04439, EC 1.1.1.86). Catalysed by ketol-acid reductoisomerase: CAL12_20935.
(4) (R)-2,3-Dihydroxy-3-methylbutanoate <=> 3-Methyl-2-oxobutanoic acid. (R)-2,3-Dihydroxy-3-methylbutanoate <=> 3-Methyl-2-oxobutanoic acid + H2O (R04441, EC 4.2.1.9). Catalysed by dihydroxy-acid dehydratase: CAL12_01890, CAL12_22535.
(5) 3-Methyl-2-oxobutanoic acid <=> L-Valine. L-Valine + 2-Oxoglutarate <=> 3-Methyl-2-oxobutanoic acid + L-Glutamate (R01214, EC 2.6.1.42). Catalysed by branched-chain amino acid aminotransferase: CAL12_05700.
(6) New starting compound: 2-Oxobutanoate <=> (S)-2-Aceto-2-hydroxybutanoate. Pyruvate + 2-Oxobutanoate <=> (S)-2-Aceto-2-hydroxybutanoate + CO2 (R08648, EC 2.2.1.6). Catalysed by acetolactate synthase I/II/III large subunit: CAL12_00445, CAL12_05345, CAL12_05820, CAL12_09045, CAL12_15795, CAL12_20945, CAL12_22345; acetolactate synthase I/III small subunit: CAL12_20940.
(7) (S)-2-Aceto-2-hydroxybutanoate <=> (R)-3-Hydroxy-3-methyl-2-oxopentanoate (R05069, EC 1.1.1.86). Catalysed by ketol-acid reductoisomerase: CAL12_20935.
(8) (R)-3-Hydroxy-3-methyl-2-oxopentanoate <=> (R)-2,3-Dihydroxy-3-methylpentanoate. (R)-2,3-Dihydroxy-3-methylpentanoate + NADP+ <=> (R)-3-Hydroxy-3-methyl-2-oxopentanoate + NADPH + H+ (R05068, EC 1.1.1.86). Catalysed by ketol-acid reductoisomerase: CAL12_20935.
(9) (R)-2,3-Dihydroxy-3-methylpentanoate <=> (S)-3-Methyl-2-oxopentanoic acid. (R)-2,3-Dihydroxy-3-methylpentanoate <=> (S)-3-Methyl-2-oxopentanoic acid + H2O (R05070, EC 4.2.1.9). Catalysed by dihydroxy-acid dehydratase: CAL12_01890, CAL12_22535.
(10) (S)-3-Methyl-2-oxopentanoic acid <=> L-Isoleucine. L-Isoleucine + 2-Oxoglutarate <=> (S)-3-Methyl-2-oxopentanoic acid + L-Glutamate (R02199, EC 2.6.1.42). Catalysed by branched-chain amino acid aminotransferase: CAL12_05700.

[Histidine biosynthesis, PRPP => histidine (module M00026, complete in this genome)]
(1) 5-Phospho-alpha-D-ribose 1-diphosphate <=> 1-(5-Phospho-D-ribosyl)-ATP. 1-(5-Phospho-D-ribosyl)-ATP + Diphosphate <=> ATP + 5-Phospho-alpha-D-ribose 1-diphosphate (R01071, EC 2.4.2.17). Catalysed by ATP phosphoribosyltransferase: CAL12_00845; ATP phosphoribosyltransferase regulatory subunit: CAL12_09270.
(2) 1-(5-Phospho-D-ribosyl)-ATP <=> Phosphoribosyl-AMP. 1-(5-Phospho-D-ribosyl)-ATP + H2O <=> Phosphoribosyl-AMP + Diphosphate (R04035, EC 3.6.1.31). Catalysed by phosphoribosyl-ATP pyrophosphohydrolase: CAL12_00805.
(3) Phosphoribosyl-AMP <=> 5-(5-Phospho-D-ribosylaminoformimino)-1-(5-phosphoribosyl)-imidazole-4-carboxamide. Phosphoribosyl-AMP + H2O <=> 5-(5-Phospho-D-ribosylaminoformimino)-1-(5-phosphoribosyl)-imidazole-4-carboxamide (R04037, EC 3.5.4.19). Catalysed by phosphoribosyl-AMP cyclohydrolase: hisI (CAL12_00810).
(4) 5-(5-Phospho-D-ribosylaminoformimino)-1-(5-phosphoribosyl)-imidazole-4-carboxamide <=> N-(5'-Phospho-D-1'-ribulosylformimino)-5-amino-1-(5''-phospho-D-ribosyl)-4-imidazolecarboxamide (R04640, EC 5.3.1.16). Catalysed by phosphoribosylformimino-5-aminoimidazole carboxamide ribotide isomerase: CAL12_00820.
(5) N-(5'-Phospho-D-1'-ribulosylformimino)-5-amino-1-(5''-phospho-D-ribosyl)-4-imidazolecarboxamide <=> D-erythro-1-(Imidazol-4-yl)glycerol 3-phosphate. N-(5'-Phospho-D-1'-ribulosylformimino)-5-amino-1-(5''-phospho-D-ribosyl)-4-imidazolecarboxamide + L-Glutamine <=> D-erythro-1-(Imidazol-4-yl)glycerol 3-phosphate + 1-(5'-Phosphoribosyl)-5-amino-4-imidazolecarboxamide + L-Glutamate (R04558, EC 4.3.2.10). Catalysed by imidazole glycerol-phosphate synthase subunit HisF: CAL12_00815; imidazole glycerol-phosphate synthase subunit HisH: CAL12_00825.
(6) D-erythro-1-(Imidazol-4-yl)glycerol 3-phosphate <=> 3-(Imidazol-4-yl)-2-oxopropyl phosphate. D-erythro-1-(Imidazol-4-yl)glycerol 3-phosphate <=> 3-(Imidazol-4-yl)-2-oxopropyl phosphate + H2O (R03457, EC 4.2.1.19). Catalysed by imidazoleglycerol-phosphate dehydratase: CAL12_00830.
(7) 3-(Imidazol-4-yl)-2-oxopropyl phosphate <=> L-Histidinol phosphate. L-Histidinol phosphate + 2-Oxoglutarate <=> 3-(Imidazol-4-yl)-2-oxopropyl phosphate + L-Glutamate (R03243, EC 2.6.1.9). Catalysed by histidinol-phosphate aminotransferase: CAL12_00835, CAL12_03680, CAL12_09245, CAL12_18935.
(8) L-Histidinol phosphate <=> L-Histidinol. L-Histidinol phosphate + H2O <=> L-Histidinol + Orthophosphate (R03013, EC 3.1.3.15). Catalysed by histidinol-phosphatase: CAL12_06380.
(9) L-Histidinol <=> L-Histidinal. L-Histidinol + NAD+ <=> L-Histidinal + NADH + H+ (R03012, EC 1.1.1.23). Catalysed by histidinol dehydrogenase: CAL12_00840.
(10) L-Histidinal <=> L-Histidine. L-Histidinal + H2O + NAD+ <=> L-Histidine + NADH + H+ (R01163, EC 1.1.1.23). Catalysed by histidinol dehydrogenase: CAL12_00840.

[Ubiquinone biosynthesis, prokaryotes, chorismate (+ polyprenyl-PP) => ubiquinol (module M00117, complete in this genome)]
(1) Chorismate <=> 4-Hydroxybenzoate. 4-Hydroxybenzoate + Pyruvate <=> Chorismate (R01302, EC 4.1.3.40). Catalysed by chorismate lyase: CAL12_15870.
(2) 4-Hydroxybenzoate + all-trans-Polyprenyl diphosphate <=> 4-Hydroxy-3-polyprenylbenzoate. all-trans-Polyprenyl diphosphate + 4-Hydroxybenzoate <=> 4-Hydroxy-3-polyprenylbenzoate + Diphosphate (R05000, EC 2.5.1.39). Catalysed by 4-hydroxybenzoate polyprenyltransferase: CAL12_27105.
(3) 4-Hydroxy-3-polyprenylbenzoate <=> 2-Polyprenylphenol. 2-Polyprenylphenol + CO2 <=> 4-Hydroxy-3-polyprenylbenzoate (R04985, EC 4.1.1.98). Catalysed by 4-hydroxy-3-polyprenylbenzoate decarboxylase: CAL12_04975; flavin prenyltransferase: CAL12_03660, CAL12_25870.
(4) 2-Polyprenylphenol <=> 2-Polyprenyl-6-hydroxyphenol. 2-Polyprenylphenol + NADPH + H+ + Oxygen <=> 2-Polyprenyl-6-hydroxyphenol + NADP+ + H2O (R08768, EC 1.14.13.240). Catalysed by 2-polyprenylphenol 6-hydroxylase: CAL12_26080.
(5) 2-Polyprenyl-6-hydroxyphenol <=> 2-Polyprenyl-6-methoxyphenol. 2-Polyprenyl-6-hydroxyphenol + S-Adenosyl-L-methionine <=> 2-Polyprenyl-6-methoxyphenol + S-Adenosyl-L-homocysteine (R08769, EC 2.1.1.222). Catalysed by 2-polyprenyl-6-hydroxyphenyl methylase / 3-demethylubiquinone-9 3-methyltransferase: CAL12_18960.
(6) 2-Polyprenyl-6-methoxyphenol <=> 2-Methoxy-6-all-trans-polyprenyl-1,4-benzoquinol. 2-Polyprenyl-6-methoxyphenol + Oxygen <=> 2-Methoxy-6-all-trans-polyprenyl-1,4-benzoquinol + H2O (R12658, EC 1.14.13.-). Catalysed by 2-octaprenyl-6-methoxyphenol hydroxylase: CAL12_05605.
(7) 2-Methoxy-6-all-trans-polyprenyl-1,4-benzoquinol <=> 5-Methoxy-2-methyl-3-(all-trans-polyprenyl)benzene-1,4-diol. S-Adenosyl-L-methionine + 2-Methoxy-6-all-trans-polyprenyl-1,4-benzoquinol <=> S-Adenosyl-L-homocysteine + 5-Methoxy-2-methyl-3-(all-trans-polyprenyl)benzene-1,4-diol (R09737, EC 2.1.1.201). Catalysed by demethylmenaquinone methyltransferase / 2-methoxy-6-polyprenyl-1,4-benzoquinol methylase: CAL12_25595.
(8) 5-Methoxy-2-methyl-3-(all-trans-polyprenyl)benzene-1,4-diol <=> 3-Demethylubiquinol. 5-Methoxy-2-methyl-3-(all-trans-polyprenyl)benzene-1,4-diol + Reduced acceptor + Oxygen <=> 3-Demethylubiquinol + Acceptor + H2O (R12067, EC 1.14.99.60). Catalysed by 3-demethoxyubiquinol 3-hydroxylase: CAL12_02695.
(9) 3-Demethylubiquinol <=> Ubiquinol. S-Adenosyl-L-methionine + 3-Demethylubiquinol <=> S-Adenosyl-L-homocysteine + Ubiquinol (R12657, EC 2.1.1.64). Catalysed by 2-polyprenyl-6-hydroxyphenyl methylase / 3-demethylubiquinone-9 3-methyltransferase: CAL12_18960.

[Heme biosynthesis, plants and bacteria, glutamate => heme (module M00121, complete in this genome)]
(1) L-Glutamate <=> L-Glutamyl-tRNA(Glu). tRNA(Glu) + L-Glutamate + ATP <=> L-Glutamyl-tRNA(Glu) + Diphosphate + AMP (R05578, EC 6.1.1.17). Catalysed by glutamyl-tRNA synthetase: CAL12_24800.
(2) L-Glutamyl-tRNA(Glu) <=> (S)-4-Amino-5-oxopentanoate. L-Glutamyl-tRNA(Glu) + NADPH + H+ <=> (S)-4-Amino-5-oxopentanoate + tRNA(Glu) + NADP+ (R04109, EC 1.2.1.70). Catalysed by glutamyl-tRNA reductase: CAL12_25890.
(3) (S)-4-Amino-5-oxopentanoate <=> 5-Aminolevulinate. 5-Aminolevulinate <=> (S)-4-Amino-5-oxopentanoate (R02272, EC 5.4.3.8). Catalysed by glutamate-1-semialdehyde 2,1-aminomutase: CAL12_24980.
(4) 5-Aminolevulinate <=> Porphobilinogen. 2 5-Aminolevulinate <=> Porphobilinogen + 2 H2O (R00036, EC 4.2.1.24). Catalysed by porphobilinogen synthase: CAL12_27470.
(5) Porphobilinogen <=> Hydroxymethylbilane. 4 Porphobilinogen + H2O <=> Hydroxymethylbilane + 4 Ammonia (R00084, EC 2.5.1.61). Catalysed by hydroxymethylbilane synthase: CAL12_09520.
(6) Hydroxymethylbilane <=> Uroporphyrinogen III. Hydroxymethylbilane <=> Uroporphyrinogen III + H2O (R03165, EC 4.2.1.75). Catalysed by uroporphyrinogen-III synthase: CAL12_09525.
(7) Uroporphyrinogen III <=> Coproporphyrinogen III. Uroporphyrinogen III <=> Coproporphyrinogen III + 4 CO2 (R03197, EC 4.1.1.37). Catalysed by uroporphyrinogen decarboxylase: CAL12_25775.
(8) Coproporphyrinogen III <=> Protoporphyrinogen IX. Coproporphyrinogen III + Oxygen <=> Protoporphyrinogen IX + 2 CO2 + 2 H2O (R03220, EC 1.3.3.3). Catalysed by coproporphyrinogen III oxidase: CAL12_17870.
(9) Protoporphyrinogen IX => Protoporphyrin. Protoporphyrinogen IX + 3 Acceptor <=> Protoporphyrin + 3 Reduced acceptor (R12605, EC 1.3.99.-). Catalysed by protoporphyrinogen IX oxidase: CAL12_08710, CAL12_10700, CAL12_23225.
(10) Protoporphyrin <=> Heme. Protoporphyrin + Fe2+ <=> Heme + 2 H+ (R00310, EC 4.98.1.1). Catalysed by protoporphyrin/coproporphyrin ferrochelatase: CAL12_06225.

[Siroheme biosynthesis, glutamyl-tRNA => siroheme (module M00846, complete in this genome)]
(1) L-Glutamyl-tRNA(Glu) <=> (S)-4-Amino-5-oxopentanoate. Reaction R04109 (CAL12_25890), as in step 2 of module M00121.
(2) (S)-4-Amino-5-oxopentanoate <=> 5-Aminolevulinate. Reaction R02272 (CAL12_24980), as in step 3 of module M00121.
(3) 5-Aminolevulinate <=> Porphobilinogen. Reaction R00036 (CAL12_27470), as in step 4 of module M00121.
(4) Porphobilinogen <=> Hydroxymethylbilane. Reaction R00084 (CAL12_09520), as in step 5 of module M00121.
(5) Hydroxymethylbilane <=> Uroporphyrinogen III. Reaction R03165 (CAL12_09525), as in step 6 of module M00121.
(6) Uroporphyrinogen III <=> Precorrin 2. 2 S-Adenosyl-L-methionine + Uroporphyrinogen III <=> 2 S-Adenosyl-L-homocysteine + Precorrin 2 (R03194, EC 2.1.1.107). Catalysed by uroporphyrin-III C-methyltransferase / precorrin-2 dehydrogenase / sirohydrochlorin ferrochelatase: CAL12_04950; uroporphyrin-III C-methyltransferase: CAL12_07020; uroporphyrin-III C-methyltransferase: CAL12_09530.
(7) Precorrin 2 <=> Sirohydrochlorin. Precorrin 2 + NAD+ <=> Sirohydrochlorin + NADH + H+ (R03947, EC 1.3.1.76). Catalysed by uroporphyrin-III C-methyltransferase / precorrin-2 dehydrogenase / sirohydrochlorin ferrochelatase: CAL12_04950.
(8) Sirohydrochlorin <=> Siroheme. Siroheme + 2 H+ <=> Fe2+ + Sirohydrochlorin (R02864, EC 4.99.1.4). Catalysed by uroporphyrin-III C-methyltransferase / precorrin-2 dehydrogenase / sirohydrochlorin ferrochelatase: CAL12_04950.

[Shikimate pathway, phosphoenolpyruvate + erythrose-4P => chorismate (module M00022, complete in this genome)]
(1) Phosphoenolpyruvate + D-Erythrose 4-phosphate <=> 2-Dehydro-3-deoxy-D-arabino-heptonate 7-phosphate. Phosphoenolpyruvate + D-Erythrose 4-phosphate + H2O <=> 2-Dehydro-3-deoxy-D-arabino-heptonate 7-phosphate + Orthophosphate (R01826, EC 2.5.1.54). Catalysed by 3-deoxy-7-phosphoheptulonate synthase: CAL12_17775, CAL12_18995.
(2) 2-Dehydro-3-deoxy-D-arabino-heptonate 7-phosphate <=> 3-Dehydroquinate. 2-Dehydro-3-deoxy-D-arabino-heptonate 7-phosphate <=> 3-Dehydroquinate + Orthophosphate (R03083, EC 4.2.3.4). Catalysed by 3-dehydroquinate synthase: CAL12_27420.
(3) 3-Dehydroquinate <=> 3-Dehydroshikimate. 3-Dehydroquinate <=> 3-Dehydroshikimate + H2O (R03084, EC 4.2.1.10). Catalysed by 3-dehydroquinate dehydratase II: CAL12_14435, CAL12_24875.
(4) 3-Dehydroshikimate <=> Shikimate. Shikimate + NADP+ <=> 3-Dehydroshikimate + NADPH + H+ (R02413, EC 1.1.1.25). Catalysed by shikimate dehydrogenase: CAL12_24930.
(5) Shikimate <=> Shikimate 3-phosphate. ATP + Shikimate <=> ADP + Shikimate 3-phosphate (R02412, EC 2.7.1.71). Catalysed by shikimate kinase: CAL12_27425.
(6) Shikimate 3-phosphate <=> 5-O-(1-Carboxyvinyl)-3-phosphoshikimate. Phosphoenolpyruvate + Shikimate 3-phosphate <=> Orthophosphate + 5-O-(1-Carboxyvinyl)-3-phosphoshikimate (R03460, EC 2.5.1.19). Catalysed by 3-phosphoshikimate 1-carboxyvinyltransferase: CAL12_18925.
(7) 5-O-(1-Carboxyvinyl)-3-phosphoshikimate <=> Chorismate. 5-O-(1-Carboxyvinyl)-3-phosphoshikimate <=> Chorismate + Orthophosphate (R01714, EC 4.2.3.5). Catalysed by chorismate synthase: CAL12_09655.

[Tryptophan biosynthesis, chorismate => tryptophan (module M00023, complete in this genome)]
(1) Chorismate <=> Anthranilate. Chorismate + Ammonia <=> Anthranilate + Pyruvate + H2O (R00985, EC 4.1.3.27). Catalysed by anthranilate synthase component I: CAL12_26105; anthranilate synthase component II: CAL12_26110. Alternatively: Chorismate + L-Glutamine <=> Anthranilate + Pyruvate + L-Glutamate (R00986, EC 4.1.3.27). Catalysed by anthranilate synthase component I: CAL12_26105; anthranilate synthase component II: CAL12_26110.
(2) Anthranilate <=> N-(5-Phospho-D-ribosyl)anthranilate. N-(5-Phospho-D-ribosyl)anthranilate + Diphosphate <=> Anthranilate + 5-Phospho-alpha-D-ribose 1-diphosphate (R01073, EC 2.4.2.18). Catalysed by anthranilate phosphoribosyltransferase: CAL12_26115.
(3) N-(5-Phospho-D-ribosyl)anthranilate <=> 1-(2-Carboxyphenylamino)-1-deoxy-D-ribulose 5-phosphate (R03509, EC 5.3.1.24). Catalysed by phosphoribosylanthranilate isomerase: CAL12_09695.
(4) 1-(2-Carboxyphenylamino)-1-deoxy-D-ribulose 5-phosphate <=> Indoleglycerol phosphate. 1-(2-Carboxyphenylamino)-1-deoxy-D-ribulose 5-phosphate <=> Indoleglycerol phosphate + CO2 + H2O (R03508, EC 4.1.1.48). Catalysed by indole-3-glycerol phosphate synthase: trpC (CAL12_26120).
(5) Indoleglycerol phosphate <=> L-Tryptophan. L-Serine + Indoleglycerol phosphate <=> L-Tryptophan + D-Glyceraldehyde 3-phosphate + H2O (R02722, EC 4.2.1.20). Catalysed by tryptophan synthase alpha chain: CAL12_08265; tryptophan synthase beta chain: CAL12_08260.

[Threonine biosynthesis, aspartate => homoserine => threonine (module M00018, complete in this genome)]
(1) L-Aspartate <=> 4-Phospho-L-aspartate. ATP + L-Aspartate <=> ADP + 4-Phospho-L-aspartate (R00480, EC 2.7.2.4). Catalysed by aspartate kinase: CAL12_07630.
(2) 4-Phospho-L-aspartate <=> L-Aspartate 4-semialdehyde. L-Aspartate 4-semialdehyde + Orthophosphate + NADP+ <=> 4-Phospho-L-aspartate + NADPH + H+ (R02291, EC 1.2.1.11). Catalysed by aspartate-semialdehyde dehydrogenase: CAL12_09680.
(3) L-Aspartate 4-semialdehyde <=> L-Homoserine. L-Homoserine + NAD+ <=> L-Aspartate 4-semialdehyde + NADH + H+ (R01773, EC 1.1.1.3). Catalysed by homoserine dehydrogenase: CAL12_18220. Alternatively: L-Homoserine + NADP+ <=> L-Aspartate 4-semialdehyde + NADPH + H+ (R01775, EC 1.1.1.3). Catalysed by homoserine dehydrogenase: CAL12_18220.
(4) L-Homoserine <=> O-Phospho-L-homoserine. ATP + L-Homoserine <=> ADP + O-Phospho-L-homoserine (R01771, EC 2.7.1.39). Catalysed by homoserine kinase type II: CAL12_09605.
(5) O-Phospho-L-homoserine <=> L-Threonine. O-Phospho-L-homoserine + H2O <=> L-Threonine + Orthophosphate (R01466, EC 4.2.3.1). Catalysed by threonine synthase: CAL12_18215.

[Leucine biosynthesis, 2-oxoisovalerate => 2-oxoisocaproate (module M00432, complete in this genome)]
(1) 3-Methyl-2-oxobutanoic acid + Acetyl-CoA <=> alpha-Isopropylmalate. alpha-Isopropylmalate + CoA <=> Acetyl-CoA + 3-Methyl-2-oxobutanoic acid + H2O (R01213, EC 2.3.3.13). Catalysed by 2-isopropylmalate synthase: CAL12_00650.
(2) alpha-Isopropylmalate <=> (2R,3S)-3-Isopropylmalate. alpha-Isopropylmalate <=> 2-Isopropylmaleate + H2O (R03968, EC 4.2.1.33). Catalysed by 3-isopropylmalate/(R)-2-methylmalate dehydratase large subunit: CAL12_01270, CAL12_07730, CAL12_09665, CAL12_12670, CAL12_13615, CAL12_21870, CAL12_25405, CAL12_26645; 3-isopropylmalate/(R)-2-methylmalate dehydratase small subunit: CAL12_01265, CAL12_07735, CAL12_09670, CAL12_12675, leuD (CAL12_13610), CAL12_25400, CAL12_26640. Then: (2R,3S)-3-Isopropylmalate <=> 2-Isopropylmaleate + H2O (R04001, EC 4.2.1.33). Catalysed by 3-isopropylmalate/(R)-2-methylmalate dehydratase large subunit: CAL12_01270, CAL12_07730, CAL12_09665, CAL12_12670, CAL12_13615, CAL12_21870, CAL12_25405, CAL12_26645; 3-isopropylmalate/(R)-2-methylmalate dehydratase small subunit: CAL12_01265, CAL12_07735, CAL12_09670, CAL12_12675, leuD, CAL12_25400, CAL12_26640.
(3) (2R,3S)-3-Isopropylmalate => 4-Methyl-2-oxopentanoate. (2R,3S)-3-Isopropylmalate + NAD+ <=> (2S)-2-Isopropyl-3-oxosuccinate + NADH + H+ (R04426, EC 1.1.1.85). Catalysed by 3-isopropylmalate dehydrogenase: CAL12_09675, CAL12_12550, CAL12_25395. Then: 4-Methyl-2-oxopentanoate + CO2 <=> (2S)-2-Isopropyl-3-oxosuccinate (R01652). Non-enzymatic.

[dTDP-L-Rha biosynthesis, Glc-1P => dTDP-L-Rha (module M00793, complete in this genome)]
(1) D-Glucose 1-phosphate <=> dTDP-glucose. dTTP + D-Glucose 1-phosphate <=> Diphosphate + dTDP-glucose (R02328, EC 2.7.7.24). Catalysed by glucose-1-phosphate thymidylyltransferase: CAL12_27000.
(2) dTDP-glucose <=> dTDP-4-oxo-6-deoxy-D-glucose. dTDP-glucose <=> dTDP-4-oxo-6-deoxy-D-glucose + H2O (R06513, EC 4.2.1.46). Catalysed by dTDP-glucose 4,6-dehydratase: CAL12_27010.
(3) dTDP-4-oxo-6-deoxy-D-glucose <=> dTDP-4-dehydro-beta-L-rhamnose (R06514, EC 5.1.3.13). Catalysed by dTDP-4-dehydrorhamnose 3,5-epimerase: CAL12_11770, CAL12_26995.
(4) dTDP-4-dehydro-beta-L-rhamnose <=> dTDP-L-rhamnose. dTDP-L-rhamnose + NADP+ <=> dTDP-4-dehydro-beta-L-rhamnose + NADPH + H+ (R02777, EC 1.1.1.133). Catalysed by dTDP-4-dehydrorhamnose reductase: CAL12_27005.

[Phenylalanine biosynthesis, chorismate => phenylpyruvate => phenylalanine (module M00024, complete in this genome)]
(1) Chorismate <=> Prephenate (R01715, EC 5.4.99.5). Catalysed by chorismate mutase / prephenate dehydratase: CAL12_18940.
(2) Prephenate <=> Phenylpyruvate. Prephenate <=> Phenylpyruvate + H2O + CO2 (R01373, EC 4.2.1.51, 4.2.1.91). Catalysed by cyclohexadienyl dehydratase: CAL12_04895; chorismate mutase / prephenate dehydratase: CAL12_18940.
(3) Phenylpyruvate <=> L-Phenylalanine. L-Phenylalanine + 2-Oxoglutarate <=> Phenylpyruvate + L-Glutamate (R00694, EC 2.6.1.1, 2.6.1.57, 2.6.1.9). Catalysed by aspartate aminotransferase: CAL12_07185, CAL12_11275; histidinol-phosphate aminotransferase: CAL12_00835, CAL12_03680, CAL12_09245, CAL12_18935; aromatic-amino-acid transaminase: CAL12_17190.

[Photorespiration (module M00532, partly present)]
(1) D-Ribulose 1,5-bisphosphate <=> 2-Phosphoglycolate + 3-Phospho-D-glycerate. Reaction R03140. No gene is listed for this step.
(2) 2-Phosphoglycolate <=> Glycolate. 2-Phosphoglycolate + H2O <=> Glycolate + Orthophosphate (R01334, EC 3.1.3.18). Catalysed by phosphoglycolate phosphatase: CAL12_08310, CAL12_26100.
(3) Glycolate + Oxygen <=> Glyoxylate + Hydrogen peroxide (R00475, EC 1.1.3.15). Catalysed by glycolate dehydrogenase FAD-linked subunit: CAL12_17765; glycolate dehydrogenase FAD-binding subunit: CAL12_17760; glycolate dehydrogenase iron-sulfur subunit: CAL12_17755.
(4) Hydrogen peroxide <=> Oxygen. 2 Hydrogen peroxide <=> Oxygen + 2 H2O (R00009, EC 1.11.1.6). Catalysed by catalase: CAL12_06715, CAL12_19925.
(5) From the product of step 3: Glyoxylate + L-Glutamate <=> 2-Oxoglutarate + Glycine. Glycine + 2-Oxoglutarate <=> Glyoxylate + L-Glutamate (R00372, EC 2.6.1.44, 2.6.1.-). Catalysed by alanine-glyoxylate transaminase / serine-glyoxylate transaminase / serine-pyruvate transaminase: CAL12_24205; 2-aminoadipate transaminase: CAL12_26500, CAL12_27100.
  Alternative to step 5: Glyoxylate => Glycine. L-Alanine + Glyoxylate <=> Pyruvate + Glycine (R00369, EC 2.6.1.44, 2.6.1.-). Catalysed by alanine-glyoxylate transaminase / serine-glyoxylate transaminase / serine-pyruvate transaminase: CAL12_24205; 2-aminoadipate transaminase: CAL12_26500, CAL12_27100.
(6) Glycine <=> L-Serine. 5,10-Methylenetetrahydrofolate + Glycine + H2O <=> Tetrahydrofolate + L-Serine (R00945, EC 2.1.2.1). Catalysed by glycine hydroxymethyltransferase: glyA (CAL12_24705).
(7) L-Serine + Glyoxylate <=> Hydroxypyruvate + Glycine (R00588, EC 2.6.1.45). Catalysed by alanine-glyoxylate transaminase / serine-glyoxylate transaminase / serine-pyruvate transaminase: CAL12_24205.
(8) Hydroxypyruvate <=> D-Glycerate. D-Glycerate + NAD+ <=> Hydroxypyruvate + NADH + H+ (R01388, EC 1.1.1.81). Catalysed by glyoxylate/hydroxypyruvate reductase: CAL12_03155, CAL12_13425, CAL12_14440, CAL12_22585, CAL12_25930. Alternatively: D-Glycerate + NADP+ <=> Hydroxypyruvate + NADPH + H+ (R01392, EC 1.1.1.79, 1.1.1.81). Catalysed by glyoxylate/hydroxypyruvate reductase: CAL12_03155, CAL12_13425, CAL12_14440, CAL12_22585, CAL12_25930.
(9) D-Glycerate <=> 3-Phospho-D-glycerate. Reaction R01514. No gene is listed for this step.
(10) From the product of step 7: Glycine <=> Ammonia. Glycine + Tetrahydrofolate + NAD+ <=> 5,10-Methylenetetrahydrofolate + Ammonia + CO2 + NADH + H+ (R01221, EC 1.4.1.27). Catalysed by glycine cleavage system P protein (glycine dehydrogenase): CAL12_02660; dihydrolipoyl dehydrogenase: CAL12_11695, CAL12_11750, CAL12_19210; glycine cleavage system T protein (aminomethyltransferase): CAL12_02650; glycine cleavage system H protein: CAL12_02655.

[Riboflavin biosynthesis, plants and bacteria, GTP => riboflavin/FMN/FAD (module M00125, partly present)]
(1) GTP <=> 2,5-Diamino-6-(5-phospho-D-ribosylamino)pyrimidin-4(3H)-one. GTP + 4 H2O <=> Formate + 2,5-Diamino-6-(5-phospho-D-ribosylamino)pyrimidin-4(3H)-one + 2 Orthophosphate (R00425, EC 3.5.4.25). Catalysed by 3,4-dihydroxy 2-butanone 4-phosphate synthase / GTP cyclohydrolase II: CAL12_02960.
(2) 2,5-Diamino-6-(5-phospho-D-ribosylamino)pyrimidin-4(3H)-one <=> 5-Amino-6-(5'-phosphoribosylamino)uracil. 2,5-Diamino-6-(5-phospho-D-ribosylamino)pyrimidin-4(3H)-one + H2O <=> 5-Amino-6-(5'-phosphoribosylamino)uracil + Ammonia (R03459, EC 3.5.4.26). Catalysed by diaminohydroxyphosphoribosylaminopyrimidine deaminase / 5-amino-6-(5-phosphoribosylamino)uracil reductase: CAL12_24695.
(3) 5-Amino-6-(5'-phosphoribosylamino)uracil <=> 5-Amino-6-(5'-phospho-D-ribitylamino)uracil. 5-Amino-6-(5'-phospho-D-ribitylamino)uracil + NADP+ <=> 5-Amino-6-(5'-phosphoribosylamino)uracil + NADPH + H+ (R03458, EC 1.1.1.193). Catalysed by diaminohydroxyphosphoribosylaminopyrimidine deaminase / 5-amino-6-(5-phosphoribosylamino)uracil reductase: CAL12_24695.
(4) 5-Amino-6-(5'-phospho-D-ribitylamino)uracil <=> 5-Amino-6-(1-D-ribitylamino)uracil. Reaction R07280. No gene is listed for this step.
(5) New starting compound: D-Ribulose 5-phosphate <=> L-3,4-Dihydroxybutan-2-one 4-phosphate. D-Ribulose 5-phosphate <=> L-3,4-Dihydroxybutan-2-one 4-phosphate + Formate (R07281, EC 4.1.99.12). Catalysed by 3,4-dihydroxy 2-butanone 4-phosphate synthase: CAL12_00430; 3,4-dihydroxy 2-butanone 4-phosphate synthase / GTP cyclohydrolase II: CAL12_02960.
(6) 5-Amino-6-(1-D-ribitylamino)uracil + L-3,4-Dihydroxybutan-2-one 4-phosphate <=> 6,7-Dimethyl-8-(D-ribityl)lumazine. 5-Amino-6-(1-D-ribitylamino)uracil + L-3,4-Dihydroxybutan-2-one 4-phosphate <=> 6,7-Dimethyl-8-(D-ribityl)lumazine + 2 H2O + Orthophosphate (R04457, EC 2.5.1.78). Catalysed by 6,7-dimethyl-8-ribityllumazine synthase: CAL12_02965.
(7) 6,7-Dimethyl-8-(D-ribityl)lumazine <=> Riboflavin. 2 6,7-Dimethyl-8-(D-ribityl)lumazine <=> Riboflavin + 5-Amino-6-(1-D-ribitylamino)uracil (R00066, EC 2.5.1.9). Catalysed by riboflavin synthase: CAL12_24690.
(8) Riboflavin <=> FMN. ATP + Riboflavin <=> ADP + FMN (R00549, EC 2.7.1.26). Catalysed by riboflavin kinase / FMN adenylyltransferase: CAL12_17285.
(9) FMN <=> FAD. ATP + FMN <=> Diphosphate + FAD (R00161, EC 2.7.7.2). Catalysed by riboflavin kinase / FMN adenylyltransferase: CAL12_17285.

[C5 isoprenoid biosynthesis, non-mevalonate pathway (module M00096, partly present)]
(1) D-Glyceraldehyde 3-phosphate + Pyruvate <=> 1-Deoxy-D-xylulose 5-phosphate. Pyruvate + D-Glyceraldehyde 3-phosphate <=> 1-Deoxy-D-xylulose 5-phosphate + CO2 (R05636, EC 2.2.1.7). Catalysed by 1-deoxy-D-xylulose-5-phosphate synthase: CAL12_18295.
(2) 1-Deoxy-D-xylulose 5-phosphate <=> 2-C-Methyl-D-erythritol 4-phosphate. 2-C-Methyl-D-erythritol 4-phosphate + NADP+ <=> 1-Deoxy-D-xylulose 5-phosphate + NADPH + H+ (R05688, EC 1.1.1.267). Catalysed by 1-deoxy-D-xylulose-5-phosphate reductoisomerase: CAL12_12145.
(3) 2-C-Methyl-D-erythritol 4-phosphate <=> 4-(Cytidine 5'-diphospho)-2-C-methyl-D-erythritol. 2-C-Methyl-D-erythritol 4-phosphate + CTP <=> 4-(Cytidine 5'-diphospho)-2-C-methyl-D-erythritol + Diphosphate (R05633, EC 2.7.7.60). Catalysed by 2-C-methyl-D-erythritol 4-phosphate cytidylyltransferase: CAL12_19605.
(4) 4-(Cytidine 5'-diphospho)-2-C-methyl-D-erythritol <=> 2-Phospho-4-(cytidine 5'-diphospho)-2-C-methyl-D-erythritol. 4-(Cytidine 5'-diphospho)-2-C-methyl-D-erythritol + ATP <=> 2-Phospho-4-(cytidine 5'-diphospho)-2-C-methyl-D-erythritol + ADP (R05634, EC 2.7.1.148). Catalysed by 4-diphosphocytidyl-2-C-methyl-D-erythritol kinase: CAL12_02790.
(5) 2-Phospho-4-(cytidine 5'-diphospho)-2-C-methyl-D-erythritol <=> 2-C-Methyl-D-erythritol 2,4-cyclodiphosphate. 2-Phospho-4-(cytidine 5'-diphospho)-2-C-methyl-D-erythritol <=> 2-C-Methyl-D-erythritol 2,4-cyclodiphosphate + CMP (R05637, EC 4.6.1.12). Catalysed by 2-C-methyl-D-erythritol 2,4-cyclodiphosphate synthase: CAL12_19600.
